Pathway: Lipopolysaccharide biosynthesis - Rhodovulum sp. HP10
KEGG pathway rhov00540
Organism: Rhodovulum sp. HP10 (Prokaryotes > Bacteria > Alphaproteobacteria > Rhodovulum)
Projected from a reference pathway through KEGG orthologs, so not all of it need apply to this organism.
Class: Metabolism > Glycan biosynthesis and metabolism

[KDO2-lipid A biosynthesis, Raetz pathway, LpxL-LpxM type (module M00060, partly present)]
(1) UDP-N-acetyl-alpha-D-glucosamine => UDP-3-O-(3-hydroxytetradecanoyl)-N-acetylglucosamine. (3R)-3-Hydroxytetradecanoyl-[acyl-carrier protein] + UDP-N-acetyl-alpha-D-glucosamine <=> Acyl-carrier protein + UDP-3-O-(3-hydroxytetradecanoyl)-N-acetylglucosamine (R04567, EC 2.3.1.129). Catalysed by UDP-N-acetylglucosamine acyltransferase: lpxA (ACK8CO_19090).
(2) UDP-3-O-(3-hydroxytetradecanoyl)-N-acetylglucosamine => UDP-3-O-(3-hydroxytetradecanoyl)-D-glucosamine. UDP-3-O-(3-hydroxytetradecanoyl)-N-acetylglucosamine + H2O <=> UDP-3-O-(3-hydroxytetradecanoyl)-D-glucosamine + Acetate (R04587, EC 3.5.1.108). Catalysed by UDP-3-O-[3-hydroxymyristoyl] N-acetylglucosamine deacetylase: lpxC (ACK8CO_03930).
(3) UDP-3-O-(3-hydroxytetradecanoyl)-D-glucosamine => UDP-2,3-bis(3-hydroxytetradecanoyl)glucosamine. UDP-3-O-(3-hydroxytetradecanoyl)-D-glucosamine + (3R)-3-Hydroxytetradecanoyl-[acyl-carrier protein] <=> UDP-2,3-bis(3-hydroxytetradecanoyl)glucosamine + Acyl-carrier protein (R04550, EC 2.3.1.191). Catalysed by UDP-3-O-[3-hydroxymyristoyl] glucosamine N-acyltransferase: lpxD (ACK8CO_00475).
(4) UDP-2,3-bis(3-hydroxytetradecanoyl)glucosamine => Lipid X. UDP-2,3-bis(3-hydroxytetradecanoyl)glucosamine + H2O <=> UMP + Lipid X (R04549, EC 3.6.1.54). Catalysed by UDP-2,3-diacylglucosamine hydrolase: ACK8CO_19095.
(5) UDP-2,3-bis(3-hydroxytetradecanoyl)glucosamine + Lipid X => Lipid A disaccharide. UDP-2,3-bis(3-hydroxytetradecanoyl)glucosamine + Lipid X <=> UDP + Lipid A disaccharide (R04606, EC 2.4.1.182). Catalysed by lipid-A-disaccharide synthase: ACK8CO_19100.
(6) Lipid A disaccharide => 2,3,2'3'-Tetrakis(3-hydroxytetradecanoyl)-D-glucosaminyl-1,6-beta-D-glucosamine 1,4'-bisphosphate. ATP + Lipid A disaccharide <=> ADP + 2,3,2'3'-Tetrakis(3-hydroxytetradecanoyl)-D-glucosaminyl-1,6-beta-D-glucosamine 1,4'-bisphosphate (R04657, EC 2.7.1.130). Catalysed by tetraacyldisaccharide 4'-kinase: lpxK (ACK8CO_07855).
(7) 2,3,2'3'-Tetrakis(3-hydroxytetradecanoyl)-D-glucosaminyl-1,6-beta-D-glucosamine 1,4'-bisphosphate => 3-Deoxy-D-manno-octulosonyl-lipid IV(A). 2,3,2'3'-Tetrakis(3-hydroxytetradecanoyl)-D-glucosaminyl-1,6-beta-D-glucosamine 1,4'-bisphosphate + CMP-3-deoxy-D-manno-octulosonate <=> 3-Deoxy-D-manno-octulosonyl-lipid IV(A) + CMP (R04658, EC 2.4.99.12). Catalysed by 3-deoxy-D-manno-octulosonic-acid transferase: ACK8CO_00975, ACK8CO_07850.
(8) 3-Deoxy-D-manno-octulosonyl-lipid IV(A) => KDO2-lipid IVA. 3-Deoxy-D-manno-octulosonyl-lipid IV(A) + CMP-3-deoxy-D-manno-octulosonate <=> KDO2-lipid IVA + CMP (R05074, EC 2.4.99.13). Catalysed by 3-deoxy-D-manno-octulosonic-acid transferase: ACK8CO_00975, ACK8CO_07850.
(9) KDO2-lipid IVA => Lauroyl-KDO2-lipid IV(A). Dodecanoyl-[acyl-carrier protein] + KDO2-lipid IVA <=> Lauroyl-KDO2-lipid IV(A) + Acyl-carrier protein (R05146, EC 2.3.1.241). Catalysed by Kdo2-lipid IVA lauroyltransferase/acyltransferase: ACK8CO_04000.
(10) Lauroyl-KDO2-lipid IV(A) => KDO2-lipid A. Reaction R05075. No gene is listed for this step.

[Further reactions]
* Octadecanoyl-[acyl-carrier protein] + H. pylori KDO2-lipid IVA <=> Stearoyl-KDO2-lipid IVA + Acyl-carrier protein (R12193, EC 2.3.1.-). Catalysed by Kdo2-lipid IVA lauroyltransferase/acyltransferase: ACK8CO_04000.
* 3-Deoxy-D-manno-octulosonyl-lipid IV(A) + CMP-3-deoxy-D-manno-octulosonate <=> Di[3-deoxy-D-manno-octulosonyl]-lipid IV(A) + CMP (R06285, EC 2.4.99.13). Catalysed by 3-deoxy-D-manno-octulosonic-acid transferase: ACK8CO_00975, ACK8CO_07850.
